One subsystem of EC_HMR_wBiomass (SysBioChalmers/EnzymeConstrained_humanModels), a genome-scale metabolic model of Homo sapiens: 4 reactions.
The model file names no subsystems; reactions are grouped by the subsystem or pathway that their identifiers have in BiGG, VMH, KEGG or MetaCyc, so a group may be only a fragment of its pathway.

reaction | equation | compartment | EC | gene rule | PMID
HMR_7282 | asparagine → L-asparagine + H2O | cytosol | - | - | -
HMR_7616 | tyrosine → L-tyrosine + H2O | cytosol | - | - | -
HMR_9735 | L-citrulline + H2O → citrulline | cytosol | - | - | -
HMR_7621 | arginine → L-arginine + H2O | cytosol | - | - | -

Subsystem: Protein modification